Bacteroides_12 (cgj-tang/MAMBO_MCMC_run): Porphyrin and chlorophyll metabolism
Organism: an organism or community that the file does not name
31 reactions and 14 genes.
The model file names no subsystems; reactions are grouped by the subsystem or pathway that their identifiers have in BiGG, VMH, KEGG or MetaCyc, so a group may be only a fragment of its pathway.

reaction | equation | compartment | EC | gene rule | PMID
rxn03492_c0: precorrin-6Y:NADP+ oxidoreductase | NADP + Precorrin 6B <=> NADPH + H+ + Precorrin 6A | cytosol_0 | 1.3.1.54 | kb|g.244851.CDS.3764 | -
rxn02775_c0: S-Adenosyl-L-methionine:precorrin-4 C20-methyltransferase | S-Adenosyl-L-methionine + H+ + Precorrin 2 <=> S-Adenosyl-homocysteine + Precorrin 3A | cytosol_0 | 2.1.1.130 | kb|g.244851.CDS.3172 | -
rxn07589_c0: rxn07589 | S-Adenosyl-L-methionine + Cobalt-precorrin 7 <=> CO2 + S-Adenosyl-homocysteine + Cobalt-precorrin 8 | cytosol_0 | 2.1.1.196 | kb|g.244851.CDS.3179 | -
rxn07587_c0: rxn07587 | S-Adenosyl-L-methionine + Cobalt-precorrin 5B <=> S-Adenosyl-homocysteine + H+ + Cobalt-precorrin 6 | cytosol_0 | 2.1.1.195 | kb|g.244851.CDS.3764 | -
rxn03491_c0: S-Adenosyl-L-methionine:1-precorrin-6Y C5,15-methyltransferase | 2 S-Adenosyl-L-methionine + Precorrin 6B <=> CO2 + 2 S-Adenosyl-homocysteine + 2 H+ + Precorrin 8 | cytosol_0 | 2.1.1.132 | (kb|g.244851.CDS.3179) or (kb|g.244851.CDS.3179) | -
rxn03514_c0: S-adenosyl-L-methionine:precorrin-4 C11 methyltransferase | S-Adenosyl-L-methionine + Precorrin 4 <=> S-Adenosyl-homocysteine + H+ + Precorrin 5 | cytosol_0 | 2.1.1.133 | kb|g.244851.CDS.3861 | -
rxn07588_c0: rxn07588 | S-Adenosyl-L-methionine + Cobalt-precorrin 6B <=> S-Adenosyl-homocysteine + H+ + Cobalt-precorrin 7 | cytosol_0 | 2.1.1.-, 2.1.1.132 | kb|g.244851.CDS.3179 | -
rxn04048_c0: cobalt-precorrin-4 methyltransferase | S-Adenosyl-L-methionine + Cobalt-precorrin 4 <=> S-Adenosyl-homocysteine + Cobalt-precorrin 5 | cytosol_0 | 2.1.1.133 | kb|g.244851.CDS.3861 | -
rxn03513_c0: S-Adenosyl-L-methionine:precorrin-3B C17-methyltransferase | S-Adenosyl-L-methionine + Precorrin 3B <=> S-Adenosyl-homocysteine + 2 H+ + Precorrin 4 | cytosol_0 | 2.1.1.131 | kb|g.244851.CDS.3003 | -
rxn04047_c0: precorrin-3B C17-methyltransferase | S-Adenosyl-L-methionine + Cobalt-precorrin 3 <=> S-Adenosyl-homocysteine + H+ + Cobalt-precorrin 4 | cytosol_0 | 2.1.1.131 | kb|g.244851.CDS.3003 | -
rxn07586_c0: rxn07586 | H2O + Cobalt-precorrin 5 <=> H+ + Acetaldehyde + Cobalt-precorrin 5B | cytosol_0 | 3.7.1.12 | kb|g.244851.CDS.3861 | -
rxn03512_c0: Precorrin 8X 11,12-methylmutase | H+ + Precorrin 8 <=> Hydrogenobyrinate | cytosol_0 | 5.4.1.2, 5.4.99.61 | kb|g.244851.CDS.3003 | -
rxn04050_c0: precorrin-6A reductase | NADPH + H+ + Cobalt-precorrin 6 <=> NADP + Cobalt-precorrin 6B | cytosol_0 | 1.3.1.54 | kb|g.244851.CDS.3764 | -
rxn04052_c0: precorrin-8X methylmutase | Cobalt-precorrin 8 <=> Cobyrinate | cytosol_0 | 5.4.1.2, 5.4.99.60 | kb|g.244851.CDS.3003 | -
rxn06979_c0: rxn06979 | 2 H2O + 2 ATP + 2 L-Glutamine + Cobyrinate <=> 2 ADP + 2 Phosphate + 2 L-Glutamate + 2 H+ + Cob(II)yrinate diamide | cytosol_0 | 6.3.5.11 | kb|g.244851.CDS.3792 | -
rxn06937_c0: L-Glutamate:tRNA(Glu) ligase (AMP-forming) | ATP + L-Glutamate + H+ + tRNA-Glu => PPi + AMP + L-Glutamyl-tRNA-Glu | cytosol_0 | 6.1.1.17, 6.1.1.24 | kb|g.244851.CDS.1047 | -
rxn03540_c0: adenosylcobyric acid synthase (glutamine-hydrolysing) | 4 ADP + 4 Phosphate + 4 L-Glutamate + 4 H+ + Adenosylcobyric acid => 4 H2O + 4 ATP + 4 L-Glutamine + Adenosyl cobyrinate diamide | cytosol_0 | 6.3.5.10 | unknown gene | -
rxn03535_c0: ATP:cob(I)yrinic acid-a,c-diamide Cobeta-adenosyltransferase | Triphosphate + Adenosyl cobyrinate diamide => ATP + Cob(I)yrinate diamide | cytosol_0 | 2.5.1.17 | unknown gene | -
rxn02897_c0: Nicotinate-nucleotide:dimethylbenzimidazole | Nicotinate ribonucleotide + Dimethylbenzimidazole <=> H+ + Niacin + alpha-Ribazole 5'-phosphate | cytosol_0 | 2.4.2.21 | kb|g.244851.CDS.3618 | -
rxn03150_c0: alpha-ribazole 5-phosphate phosphatase | H2O + alpha-Ribazole 5'-phosphate => Phosphate + H+ + alpha-Ribazole | cytosol_0 | 3.1.3.73 | (kb|g.244851.CDS.3448) or (kb|g.244851.CDS.1551) | -
rxn03538_c0: Adenosylcobalamin 5'-phosphate synthase | alpha-Ribazole + Adenosylcobinamide-GDP => GMP + Calomide | cytosol_0 | 2.7.8.26 | unknown gene | -
rxn04045_c0: sirohydrochlorin cobalt-lyase | 2 H+ + Co2+ + Sirohydrochlorin <=> Cobalt-precorrin 2 | cytosol_0 | 4.99.1.3 | kb|g.244851.CDS.3974 | -
rxn00056_c0: Fe(II):oxygen oxidoreductase | O2 + 4 H+ + 4 Fe2+ <=> 2 H2O + 4 fe3 | cytosol_0 | 1.16.3.1 | kb|g.244851.CDS.1275 | -
rxn04385_c0: L-threonine-O-3-phosphate carboxy-lyase | H+ + L-Threonine phosphate <=> CO2 + (R)-1-Aminopropan-2-yl phosphate | cytosol_0 | 4.1.1.81 | kb|g.244851.CDS.3890 | -
rxn05029_c0: ATP:cobinamide Cobeta-adenosyltransferase | ATP + Cobinamide => Triphosphate + Adenosyl cobinamide | cytosol_0 | 2.5.1.17 | unknown gene | -
rxn04413_c0: rxn04413 | GTP + Adenosyl cobinamide <=> GDP + H+ + Adenosyl cobinamide phosphate | cytosol_0 | 2.7.1.156 | kb|g.244851.CDS.3781 | -
rxn03537_c0: Adenosyl cobinamide phosphate guanyltransferase | GTP + H+ + Adenosyl cobinamide phosphate <=> PPi + Adenosylcobinamide-GDP | cytosol_0 | 2.7.7.62 | kb|g.244851.CDS.3781 | -
rxn03536_c0: Adenosyl cobinamide kinase | ATP + Adenosyl cobinamide <=> ADP + H+ + Adenosyl cobinamide phosphate | cytosol_0 | 2.7.1.156 | kb|g.244851.CDS.3781 | -
rxn04384_c0: adenosylcobyric acid:(R)-1-aminopropan-2-yl phosphate ligase | ADP + Phosphate + 2 H+ + Adenosyl cobinamide phosphate => ATP + (R)-1-Aminopropan-2-yl phosphate + Adenosylcobyric acid | cytosol_0 | 6.3.1.10 | unknown gene | -
rxn10609_c0: threonine-phosphate synthase | ADP + L-Threonine phosphate => ATP + L-Threonine | cytosol_0 | 2.7.1.-, 2.7.1.177 | unknown gene | -
rxn02056_c0: S-Adenosyl-L-methionine:uroporphyrin-III C-methyltransferase | Sirohydrochlorin + Fe2+ => 2 H+ + Siroheme | cytosol_0 | 4.99.1.4 | unknown gene | -

Genes: kb|g.244851.CDS.3764, kb|g.244851.CDS.3861, kb|g.244851.CDS.3172, kb|g.244851.CDS.3179, kb|g.244851.CDS.3618, kb|g.244851.CDS.3003, kb|g.244851.CDS.3974, kb|g.244851.CDS.3781, kb|g.244851.CDS.3448, kb|g.244851.CDS.1551, kb|g.244851.CDS.1275, kb|g.244851.CDS.3890, kb|g.244851.CDS.3792, kb|g.244851.CDS.1047